A KEGG organism pathway
Organism: Stenotrophomonas sp. P2112 (Prokaryotes > Bacteria > other Gammaproteobacteria > Stenotrophomonas)
Projected from a reference pathway through KEGG orthologs, so not all of it need apply to this organism.
Only part of this genome's gene assignments is listed here.

## Genes
  sbcB (ACEPA4_12845): exodeoxyribonuclease I [K01141; EC 3.1.11.1]
  ligA (ACEPA4_12755): DNA ligase (NAD+) [K01972; EC 6.5.1.2]
  dnaE (ACEPA4_06545): DNA polymerase III subunit alpha [K02337; EC 2.7.7.7]
  dnaN (ACEPA4_00010): DNA polymerase III subunit beta [K02338; EC 2.7.7.7]
  holA (ACEPA4_14425): DNA polymerase III subunit delta [K02340; EC 2.7.7.7]
  ACEPA4_04715: DNA polymerase III subunit delta' [K02341; EC 2.7.7.7]
  dnaQ (ACEPA4_04460): DNA polymerase III subunit epsilon [K02342; EC 2.7.7.7]
  dnaQ (ACEPA4_19615): DNA polymerase III subunit epsilon [K02342; EC 2.7.7.7]
  dnaX (ACEPA4_04610): DNA polymerase III subunit gamma/tau [K02343; EC 2.7.7.7]
  mutS (ACEPA4_06005): DNA mismatch repair protein MutS [K03555]
  mutL (ACEPA4_13620): DNA mismatch repair protein MutL [K03572]
  xseA (ACEPA4_13645): exodeoxyribonuclease VII large subunit [K03601; EC 3.1.11.6]
  uvrD (ACEPA4_19580): ATP-dependent DNA helicase UvrD/PcrA/SRS2 [K03657; EC 5.6.2.4]
  recJ (ACEPA4_09285): single-stranded-DNA-specific exonuclease [K07462; EC 3.1.-.-]

Name of this pathway: Mismatch repair - Stenotrophomonas sp. P2112
KEGG pathway stez03430
Class: Genetic Information Processing > Replication and repair

DNA mismatch repair (MMR) is a highly conserved biological pathway that plays a key role in maintaining genomic stability. MMR corrects DNA mismatches generated during DNA replication, thereby preventing mutations from becoming permanent in dividing cells. MMR also suppresses homologous recombination and was recently shown to play a role in DNA damage signaling. Defects in MMR are associated with genome-wide instability, predisposition to certain types of cancer including HNPCC, resistance to certain chemotherapeutic agents, and abnormalities in meiosis and sterility in mammalian systems. The Escherichia coli MMR pathway has been extensively studied and is well characterized. In E. coli, the mismatch-activated MutS-MutL-ATP complex licenses MutH to incise the nearest unmethylated GATC sequence. UvrD and an exonuclease generate a gap. This gap is filled by pol III and DNA ligase. The GATC sites are then methylated by Dam. Several human MMR proteins have been identified based on their homology to E. coli MMR proteins. These include human homologs of MutS and MutL. Although E. coli MutS and MutL proteins are homodimers, human MutS and MutL homologs are heterodimers. The role of hemimethylated dGATC sites as a signal for strand discrimination is not conserved from E. coli to human. Human MMR is presumed to be nick-directed in vivo, and is thought to discriminate daughter and template strands using a strand-specific nick.
